KBase model GCF_000317495.1, a genome-scale metabolic model of Crinalium epipsammum PCC 9333: subsystems with one or two reactions
The model file names no subsystems; reactions are grouped by the subsystem or pathway that their identifiers have in BiGG, VMH, KEGG or MetaCyc, so a group may be only a fragment of its pathway.

(aminomethyl)phosphonate degradation
- H2O + PPi -> 2 Phosphate + H+ in the cytosol. diphosphate phosphohydrolase (EC 3.6.1.1), encoded by CRI9333_RS14505.

Tyrosine metabolism
- 2-Hydroxyhepta-2,4-dienedioate -> 2-Oxohept-3-enedioate in the cytosol. rxn02885 (EC 5.3.2.M1, 5.3.3.-), encoded by CRI9333_RS00675.

Cysteine Metabolism
- H2S2O3 + O-Acetyl-L-serine + trdrd -> Acetate + H+ + Sulfite + L-Cysteine + trdox in the cytosol. O3-acetyl-L-serine:thiosulfate 2-amino-2-carboxyethyltransferase (reducing, L-cysteine-forming) (EC 2.5.1.47, 2.5.1.49), encoded by CRI9333_RS08645 and CRI9333_RS16295.

Amino acids and related molecules
- H2O + D-O-Phosphoserine -> Phosphate + D-Serine in the cytosol. D-O-Phosphoserine phosphohydrolase (EC 3.1.3.3), encoded by CRI9333_RS22705.

Polycyclic aromatic hydrocarbon degradation
- NADH + O2 + 2 H+ + 1-Hydroxy-2-naphthoate -> H2O + NAD + CO2 + 1,2-Naphthalenediol in the cytosol. 1-hydroxy-2-naphthoate,NADH:oxygen oxidoreductase (2-hydroxylating, decarboxylating) (EC 1.14.13.1, 1.14.13.135), encoded by CRI9333_RS03855.

Transport, Vacuolar
- H2O [cytosol] -> H2O [extracellular space]. H2Ot5, no gene assigned.
- L-Glutamate [extracellular space] + H+ [extracellular space] <-> L-Glutamate [cytosol] + H+ [cytosol]. GLUt2, encoded by CRI9333_RS19265 and CRI9333_RS23115.

Inositol phosphate metabolism
- H2O + Inositol 1-phosphate -> Phosphate + L-Inositol in the cytosol. 1D-myo-Inositol 1-phosphate phosphohydrolase (EC 3.1.3.25), encoded by CRI9333_RS19765.
- H2O + Inositol 4-phosphate -> Phosphate + L-Inositol in the cytosol. 1D-myo-Inositol 4-phosphate phosphohydrolase (EC 3.1.3.25), encoded by CRI9333_RS19765.

Purine and Pyrimidine Biosynthesis
- S-Dihydroorotate + Menaquinone 8 -> Orotate + Menaquinol 8 in the cytosol. dihydroorotic acid (menaquinone-8) (EC 1.3.3.1), encoded by CRI9333_RS12335.

Fatty Acid Degradation
- 2 Acetyl-CoA <-> CoA + Acetoacetyl-CoA in the cytosol. Acetyl-CoA:acetyl-CoA C-acetyltransferase (EC 2.3.1.9), encoded by CRI9333_RS07170 or CRI9333_RS07170.

poly(ribitol phosphate) wall teichoic acid biosynthesis I (B. subtilis)
- UDP-N-acetyl-D-mannosamine + Undecaprenyl diphospho N-acetyl-glucosamine <-> UDP + N-Acetyl-beta-D-mannosaminyl-1,4-N-acetyl-D- glucosaminyldiphosphoundecaprenol in the cytosol. UDP-N-acetyl-D-mannosamine:N-acetyl-beta-D-glucosaminyldiphosphoundecaprenol beta-1,4-N-acetylmannosaminyltransferase (EC 2.4.1.187), encoded by CRI9333_RS14340.

Cyanoamino acid metabolism
- L-Glutamate + L-3-Cyanoalanine <-> H2O + gamma-Glutamyl-beta-cyanoalanine in the cytosol. (5-Glutamyl)-peptide:amino-acid 5-glutamyltransferase (EC 2.3.2.2), encoded by CRI9333_RS00685 and CRI9333_RS01180 and CRI9333_RS04715.

Phenylalanine metabolism
- 2-Oxoglutarate + L-Phenylalanine <-> L-Glutamate + Phenylpyruvate in the cytosol. L-Phenylalanine:2-oxoglutarate aminotransferase (EC 2.6.1.1, 2.6.1.5, 2.6.1.57), encoded by CRI9333_RS12215 and CRI9333_RS00530.
- O2 + Phenylpyruvate -> CO2 + 2-Hydroxyphenylacetate in the cytosol. Phenylpyruvate:oxygen oxidoreductase (hydroxylating,decarboxylating) (EC 1.13.11.27), encoded by CRI9333_RS10500.

Butirosin and neomycin biosynthesis
- NADH + FMN + 2 H+ -> NAD + FMNH2 in the cytosol. FMNH2:NAD+ oxidoreductase (EC 1.5.1.-, 1.5.1.29, 1.5.1.39), encoded by CRI9333_RS07455.

catechol degradation to beta-ketoadipate
- Muconolactone <-> H+ + cis,cis-Muconate in the cytosol. 2,5-Dihydro-5-oxofuran-2-acetate lyase (decyclizing) (EC 5.5.1.1), encoded by CRI9333_RS14070.

Teichoic acid biosynthesis
- Isopentenyldiphosphate + all-trans-Hexaprenyl diphosphate -> PPi + H+ + all-trans-Heptaprenyl diphosphate in the cytosol. trans-hexaprenyltranstransferase (EC 2.5.1.-, 2.5.1.30), encoded by CRI9333_RS16245.

superpathway of phospholipid biosynthesis I (bacteria)
- Glycerol-3-phosphate + strcoa -> CoA + 1-octadecanoyl-sn-glycerol 3-phosphate in the cytosol. acyl-CoA:sn-glycerol-3-phosphate 1-O-acyltransferase (EC 2.3.1.15), encoded by CRI9333_RS12705 and CRI9333_RS18390.

Peptidoglycan Metabolism
- ATP + NH3 + Undecaprenyl-diphospho-N-acetylmuramoyl-(N-acetylglucosamine)-L-alanyl-D-glutamyl-L-lysyl-D-alanyl-D-alanine -> ADP + Phosphate + H+ + Undecaprenyl-diphospho-N-acetylmuramoyl-(N-acetylglucosamine)-L-alanyl-D-glutaminyl-L-lysyl-D-alanyl-D-alanine in the cytosol. Undecaprenyl-diphospho-N-acetylmuramoyl-(N-acetylglucosamine)- (EC 6.3.1.2), encoded by CRI9333_RS21565.

Pentose and glucuronate interconversions
- UTP + Glucose-1-phosphate <-> PPi + UDP-glucose in the cytosol. UTP:alpha-D-glucose-1-phosphate uridylyltransferase (EC 2.7.7.9), encoded by CRI9333_RS13060.

Transport, periplasmatic
- H+ [extracellular space] + Uridine [extracellular space] <-> H+ [cytosol] + Uridine [cytosol]. Uridine permease, encoded by CRI9333_RS01165.

1,3-propanediol biosynthesis (engineered)
- D-Glucose [extracellular space] + H+ [extracellular space] <-> D-Glucose [cytosol] + H+ [cytosol]. D-glucose transport in via proton symport, encoded by CRI9333_RS21470.

Lipoic acid metabolism
- ATP + Lipoate <-> PPi + Lipoyl-AMP in the cytosol. ATP:lipoate adenylyltransferase (EC 2.7.7.63), encoded by CRI9333_RS21580.

superoxide radicals degradation
- 2 H+ + 2 O2- -> O2 + H2O2 in the cytosol. Superoxide:superoxide oxidoreductase (EC 1.15.1.1), encoded by CRI9333_RS06285 or CRI9333_RS22965.

superpathway of chorismate metabolism
- H2O + GTP -> Formate + H+ + 7,8-Dihydroneopterin 3'-triphosphate in the cytosol. GTP 7,8-8,9-dihydrolase (EC 3.5.4.16), encoded by CRI9333_RS21615.
- 1-4-Dihydroxy-2-naphthoate + Farnesylfarnesylgeraniol -> CO2 + PPi + 2-Demethylmenaquinol 8 in the cytosol. 1,4-dihydroxy-2-naphthoate octaprenyltransferase (EC 2.5.1.74), no gene assigned.

Lysine degradation
- 2-Oxo-6-aminocaproate -> H2O + H+ + delta1-Piperideine-2-carboxylate in the cytosol. 6-Amino-2-oxohexanoate cyclation, no gene assigned.

Citric Acid Cycle
- Fumarate + Menaquinol 8 <-> Succinate + Menaquinone 8 in the cytosol. fumarate reductase (EC 1.3.99.1), encoded by CRI9333_RS12070.
- Fumarate + 2-Demethylmenaquinol 8 <-> Succinate + 2-Demethylmenaquinone 8 in the cytosol. fumarate reductase (EC 1.3.99.1), encoded by CRI9333_RS12070.

Dioxin degradation
- NADH + O2 + 2 H+ + SALC -> H2O + NAD + CO2 + Catechol in the cytosol. salicylate,NADH:oxygen oxidoreductase (1-hydroxylating, decarboxylating) (EC 1.14.13.1), encoded by CRI9333_RS03855.

Oxidoreduction of electron transfer metabolites
- NADH [cytosol] + 4.5 H+ [cytosol] + Ubiquinone-8 [cytosol] <-> NAD [cytosol] + 3.5 H+ [extracellular space] + Ubiquinol-8 [cytosol]. NADH dehydrogenase (ubiquinone-8 & 3.5 protons) (EC 1.6.5.3), encoded by CRI9333_RS16995 and CRI9333_RS15205 and CRI9333_RS15195 and CRI9333_RS09700 and CRI9333_RS15200 and CRI9333_RS16535 and CRI9333_RS17000.

rubber biosynthesis
- Isopentenyldiphosphate + Farnesyldiphosphate -> PPi + H+ + trans,trans,cis-Geranylgeranyl diphosphate in the cytosol. Farnesyl diphosphate:Isopentenyl diphosphate farnesyl cistransferase (EC 2.5.1.-), encoded by CRI9333_RS00855.

Lipid A-core biosynthesis (E. coli K-12)
- 3 H+ + kdo2-lipid a + ADP-L-glycero-D-manno-heptose -> ADP + heptosyl-kdo2-lipidA in the cytosol. heptosyltransferase I (LPS core synthesis) (EC 2.4.-.-), no gene assigned.
- ADP-L-glycero-D-manno-heptose + heptosyl-kdo2-lipidA <-> ADP + heptosyl-heptosyl-kdo2-lipidA in the cytosol. heptosyltransferase II (LPS core synthesis) (EC 2.-.-.-), encoded by CRI9333_RS07210.

Alanine and Aspartate Metabolism
- H2O + FAD + H+ + D-Alanine <-> NH3 + Pyruvate + FADH2 in the cytosol. D-Amino acid dehydrogenase (EC 1.4.99.1), encoded by CRI9333_RS05725.

heterolactic fermentation
- NAD + 6-Phospho-D-gluconate <-> NADH + CO2 + D-Ribulose5-phosphate in the cytosol. rxn11040 (EC 1.1.1.343, 1.1.1.44), encoded by CRI9333_RS10595.

ATP biosynthesis
- ADP [cytosol] + Phosphate [cytosol] + 4 H+ [extracellular space] <-> H2O [cytosol] + ATP [cytosol] + 3 H+ [cytosol]. F(1)-ATPase (EC 3.6.3.14, 7.1.2.2), encoded by CRI9333_RS09485 and CRI9333_RS09480 and CRI9333_RS10410 and CRI9333_RS09475 and CRI9333_RS10415.

adenosylcobalamin biosynthesis II (aerobic)
- S-Adenosyl-L-methionine + UroporphyrinogenIII <-> S-Adenosyl-homocysteine + H+ + Precorrin 1 in the cytosol. S-adenosyl-L-methionine:uroporphyrinogen-III C-methyltransferase (EC 2.1.1.107), encoded by CRI9333_RS21160 and CRI9333_RS07850 and CRI9333_RS07860.
- S-Adenosyl-L-methionine + Precorrin 1 <-> S-Adenosyl-homocysteine + Precorrin 2 in the cytosol. S-adenosyl-L-methionine:precorrin-1 C-methyltransferase (EC 2.1.1.107), encoded by CRI9333_RS21160 and CRI9333_RS07850 and CRI9333_RS07860.

D-Alanine metabolism
- L-Alanine <-> D-Alanine in the cytosol. alanine racemase (EC 5.1.1.1), encoded by CRI9333_RS18290.
- ATP + 2 D-Alanine -> ADP + Phosphate + H+ + Ala-Ala in the cytosol. D-AlanineD-Alanine ligase (ADP-forming) (EC 6.3.2.4), no gene assigned.

Butanoate metabolism
- ATP + CoA + Acetoacetate -> PPi + AMP + H+ + Acetoacetyl-CoA in the cytosol. Acetoacetate:CoA ligase (AMP-forming) (EC 6.2.1.16), encoded by CRI9333_RS06345 or (CRI9333_RS20815 and CRI9333_RS01385 and CRI9333_RS20630 and CRI9333_RS01375 and CRI9333_RS15490 and CRI9333_RS23210 and CRI9333_RS15515 and CRI9333_RS19455 and CRI9333_RS01390 and CRI9333_RS01395 and CRI9333_RS01365 and CRI9333_RS01370).

aerobic respiration I (cytochrome c)
- NADH + H+ + Ubiquinone-8 -> NAD + Ubiquinol-8 in the cytosol. dihydronicotinamide adenine dinucleotide-coenzyme Q reductase (EC 1.6.5.2, 1.6.5.3, 1.6.5.9), encoded by CRI9333_RS06645 and CRI9333_RS13980.
- Succinate + Ubiquinone-8 <-> Fumarate + Ubiquinol-8 in the cytosol. fumarate reductase complex (i.e. FRD, involved in anaerobic respiration, repressed in aerobic respiration) (EC 1.3.5.1, 1.3.99.1), encoded by CRI9333_RS12070.

ophiobolin F biosynthesis
- Isopentenyldiphosphate + Geranylgeranyl diphosphate -> PPi + H+ + pendp in the cytosol. geranylgeranyl-diphosphate:isopentenyl-diphosphate transtransferase (EC 2.5.1.81), encoded by CRI9333_RS16245.

enterobacterial common antigen biosynthesis
- UDP-N-acetylglucosamine + Undecaprenylphosphate <-> UMP + Undecaprenyl diphospho N-acetyl-glucosamine in the cytosol. UDP-N-acetyl-D-glucosamine:undecaprenyl-phosphate N-acetyl-D-glucosamine phosphotransferase (EC 2.7.8.33), encoded by CRI9333_RS09215 and CRI9333_RS17110.

Quinone Biosynthesis
- Isopentenyldiphosphate + pendp -> PPi + H+ + all-trans-Hexaprenyl diphosphate in the cytosol. PPTT (EC 2.5.1.-, 2.5.1.33), encoded by CRI9333_RS16245.

Selenocompound metabolism
- H2O + ATP + Selenide <-> Phosphate + AMP + 2 H+ + Selenophosphate in the cytosol. ATP:selenide, water phosphotransferase (EC 2.7.9.3), encoded by CRI9333_RS19410.

long-chain fatty acid activation
- ATP + CoA + ocdca -> PPi + AMP + H+ + strcoa in the cytosol. acyl-coenzyme A ligase (EC 6.2.1.3), encoded by CRI9333_RS20815 and CRI9333_RS01385 and CRI9333_RS20630 and CRI9333_RS01375 and CRI9333_RS15490 and CRI9333_RS23210 and CRI9333_RS15515 and CRI9333_RS19455 and CRI9333_RS01390 and CRI9333_RS01395 and CRI9333_RS01365 and CRI9333_RS01370.
- ATP + CoA + Myristic acid -> PPi + AMP + H+ + Myristoyl-CoA in the cytosol. acyl-coenzyme A ligase (EC 6.2.1.3), encoded by CRI9333_RS20815 and CRI9333_RS01385 and CRI9333_RS20630 and CRI9333_RS01375 and CRI9333_RS15490 and CRI9333_RS23210 and CRI9333_RS15515 and CRI9333_RS19455 and CRI9333_RS01390 and CRI9333_RS01395 and CRI9333_RS01365 and CRI9333_RS01370.

Biotin metabolism
- ATP + CO2 + 7-8-Diaminononanoate -> ADP + Phosphate + 3 H+ + Dethiobiotin in the cytosol. 7,8-Diaminononanoate:carbon-dioxide cyclo-ligase (EC 6.3.3.3), encoded by CRI9333_RS20265.
- L-Alanine + H+ + Pimeloyl-CoA -> CoA + CO2 + 8-Amino-7-oxononanoate in the cytosol. 6-Carboxyhexanoyl-CoA:L-alanine C-carboxyhexanoyltransferase (decarboxylating) (EC 2.3.1.47), encoded by CRI9333_RS00335.

Carbon fixation pathways in prokaryotes
- Fumarate + FADH2 -> FAD + Succinate + H+ in the cytosol. Succinate:(acceptor) oxidoreductase (EC 1.3.99.1), encoded by CRI9333_RS12070.

Channel-type facilitator
- H+ [extracellular space] + K+ [cytosol] <-> H+ [cytosol] + K+ [extracellular space]. potassium transport out via proton antiport (EC 2.A.37.-.-), encoded by CRI9333_RS07825 or CRI9333_RS07820.

Biosynthesis of siderophore group nonribosomal peptides
- Isochorismate -> Pyruvate + SALC in the cytosol. isochorismate pyruvate-lyase (salicylate-forming) (EC 4.2.99.21), encoded by CRI9333_RS00835.

Nucleotide Metabolism
- AMP + Triphosphate <-> ADP + PPi in the cytosol. adenylate kinase (Inorganic triphosphate), encoded by CRI9333_RS22685 and CRI9333_RS11195.

superpathway of histidine, purine, and pyrimidine biosynthesis
- S-Dihydroorotate + Ubiquinone-8 -> Orotate + Ubiquinol-8 in the cytosol. (S)-dihydroorotate:quinone oxidoreductase (EC 1.3.3.1, 1.3.5.2), encoded by CRI9333_RS12335.

Transport, Outer Membrane Porin
- K+ [extracellular space] <-> K+ [cytosol]. Potassium uptake (EC 1.A.1.-.-), encoded by CRI9333_RS09295 and CRI9333_RS11520 and CRI9333_RS09970.

sedoheptulose bisphosphate bypass
- ATP + Sedoheptulose7-phosphate <-> ADP + H+ + Sedoheptulose 1,7-bisphosphate in the cytosol. ATP:Sedoheptulose 7-phosphate 1-phosphotransferase (EC 2.7.1.11), encoded by CRI9333_RS17660.

Tryptophan metabolism
- O2 + L-Tryptophan -> N-Formylkynurenine in the cytosol. L-tryptophan:oxygen 2,3-oxidoreductase (decyclizing) (EC 1.13.11.11, 1.13.11.52), encoded by CRI9333_RS05960.

superpathway of purine nucleotides de novo biosynthesis II
- ATP + Formate + GAR -> ADP + Phosphate + H+ + N-Formyl-GAR in the cytosol. glycinamide ribonucleotide transformylase (EC 2.1.2.-), encoded by CRI9333_RS20240.

pentose phosphate pathway (oxidative branch) I
- NADP + D-glucose-6-phosphate <-> NADPH + H+ + 6-phospho-D-glucono-1-5-lactone in the cytosol. D-glucose-6-phosphate:NADP+ 1-oxidoreductase (EC 1.1.1.363, 1.1.1.49), encoded by CRI9333_RS17635.

Fatty acid activation
- ATP + CoA + octadecenoate -> PPi + AMP + Octadecenoyl-CoA in the cytosol. fatty-acid--CoA ligase (octadecenoate), encoded by CRI9333_RS20815 and CRI9333_RS01385 and CRI9333_RS20630 and CRI9333_RS01375 and CRI9333_RS23210 and CRI9333_RS15490 and CRI9333_RS15515 and CRI9333_RS19455 and CRI9333_RS01390 and CRI9333_RS01395 and CRI9333_RS01365 and CRI9333_RS01370.

superpathway of (Kdo)2-lipid A biosynthesis
- D-Ribulose5-phosphate -> D-Arabinose5-phosphate in the cytosol. D-arabinose-5-phosphate aldose-ketose-isomerase (EC 5.3.1.13), no gene assigned.

L-leucine degradation I
- NAD + CoA + 4MOP -> NADH + CO2 + Isovaleryl-CoA in the cytosol. 4-methyl-2-oxopentanoate:NAD+ oxidoreductase (CoA-mehtylpropanoylating) (EC 1.2.1.25), no gene assigned.

L-isoleucine degradation I
- NAD + CoA + 3MOP -> NADH + CO2 + 2-Methylbutyryl-CoA in the cytosol. (S)-3-methyl-2-oxopentanoate:NAD+ 2-oxidoreductase (CoA-methylbutanoylating) (EC 1.2.1.-, 1.2.1.25), no gene assigned.

Toluene degradation
- H2O + NADP + p-Hydroxybenzaldehyde -> NADPH + 2 H+ + 4-Hydroxybenzoate in the cytosol. 4-Hydroxybenzaldehyde:NADP+ oxidoreductase (EC 1.2.1.7), no gene assigned.

Valine, leucine, and isoleucine metabolism
- NAD + 2-Isopropylmalate -> NADH + CO2 + 4MOP in the cytosol. 3-isopropylmalate dehydrogenase, no gene assigned.

Lipids
- 12 NADPH + Acetyl-CoA + 17 H+ + 6 Malonyl-CoA -> 5 H2O + 12 NADP + 7 CoA + 6 CO2 + Myristic acid in the cytosol. b-ketoacyl synthetase (n-C14:0), no gene assigned.

Fatty acid synthesis
- 16 NADPH + 15 H+ + Acetoacetyl-ACP + 7 Malonyl-acyl-carrierprotein- -> 8 H2O + 16 NADP + 7 CO2 + 7 ACP + Octadecanoyl-ACP in the cytosol. Fatty acid biosynthesis (n-C18:0), no gene assigned.

L-lysine biosynthesis I
- Pyruvate + L-Aspartate4-semialdehyde -> 2 H2O + H+ + Dihydrodipicolinate in the cytosol. L-Aspartate-4-semialdehyde hydro-lyase (adding pyruvate and cyclizing) (EC 4.2.1.52), no gene assigned.